iEC042_1314 (pascalaldo/bigg_models_data): Tyrosine, Tryptophan, and Phenylalanine Metabolism
Organism: an organism or community that the file does not name
23 reactions and 24 genes.

reaction | equation | compartment | EC | gene rule | PMID
3-deoxy-D-arabino-heptulosonate 7-phosphate synthetase | D-Erythrose 4-phosphate + Phosphoenolpyruvate + H2O => Phosphate + 2-Dehydro-3-deoxy-D-arabino-heptonate 7-phosphate | cytosol | 2.5.1.54 | EC042_2801 or EC042_0774 or EC042_1871 | -
3-dehydroquinate synthase | 2-Dehydro-3-deoxy-D-arabino-heptonate 7-phosphate => Phosphate + 3-Dehydroquinate | cytosol | 4.2.3.4 | EC042_3650 | -
3-dehydroquinate dehydratase, irreversible | 3-Dehydroquinate => H2O + 3-Dehydroshikimate | cytosol | 4.2.1.10 | EC042_1860 | -
shikimate dehydrogenase | 3-Dehydroshikimate + NADPH + H+ <=> Shikimate + NADP+ | cytosol | 1.1.1.25, 1.1.1.282 | EC042_1859 or EC042_3558 | -
shikimate kinase | Shikimate + ATP => ADP + Shikimate 5-phosphate + H+ | cytosol | 2.7.1.71 | EC042_3651 or EC042_0421 | -
3-phosphoshikimate 1-carboxyvinyltransferase | Shikimate 5-phosphate + Phosphoenolpyruvate <=> Phosphate + 5-O-(1-Carboxyvinyl)-3-phosphoshikimate | cytosol | 2.5.1.19 | EC042_0998 | -
chorismate synthase | 5-O-(1-Carboxyvinyl)-3-phosphoshikimate => chorismate + Phosphate | cytosol | 4.2.3.5 | EC042_2570 | -
anthranilate synthase | L-Glutamine + chorismate => H+ + Pyruvate + Anthranilate + L-Glutamate | cytosol | 4.1.3.27 | EC042_1389 and EC042_1390 | -
acetyl-CoA:anthranilate acetyltransferase | Anthranilate + Acetyl-CoA => N-Acetylanthranilate + CoA | cytosol | - | EC042_1592 | -
anthranilate phosphoribosyltransferase | 5-Phospho-alpha-D-ribose 1-diphosphate + Anthranilate => N-(5-Phospho-D-ribosyl)anthranilate + Diphosphate | cytosol | 2.4.2.18 | EC042_1389 | -
phosphoribosylanthranilate isomerase (irreversible) | N-(5-Phospho-D-ribosyl)anthranilate => 1-(2-Carboxyphenylamino)-1-deoxy-D-ribulose 5-phosphate | cytosol | 5.3.1.24 | EC042_1388 | -
indole-3-glycerol-phosphate synthase | H+ + 1-(2-Carboxyphenylamino)-1-deoxy-D-ribulose 5-phosphate => CO2 + H2O + C'-(3-Indolyl)-glycerol 3-phosphate | cytosol | 4.1.1.48 | EC042_1388 | -
tryptophan synthase (indoleglycerol phosphate) | L-Serine + C'-(3-Indolyl)-glycerol 3-phosphate => Glyceraldehyde 3-phosphate + L-Tryptophan + H2O | cytosol | 4.2.1.20 | EC042_1386 and EC042_1387 | -
Tryptophanase (L-tryptophan) | L-Tryptophan + H2O <=> Indole + Pyruvate + Ammonium | cytosol | 4.1.99.1 | EC042_4065 | -
tryptophan synthase (indole) | Indole + L-Serine => L-Tryptophan + H2O | cytosol | 4.2.1.122, 4.2.1.20 | EC042_1386 and EC042_1387 | -
tryptophan synthase (indoleglycerol phosphate) | C'-(3-Indolyl)-glycerol 3-phosphate => Glyceraldehyde 3-phosphate + Indole | cytosol | 4.1.2.8, 4.2.1.20 | EC042_1386 and EC042_1387 | -
phenylalanine transaminase | 2-Oxoglutarate + L-Phenylalanine <=> Phenylpyruvate + L-Glutamate | cytosol | 2.6.1.1, 2.6.1.5, 2.6.1.57 | EC042_4422 or EC042_1019 or EC042_4148 | -
tyrosine transaminase | L-Tyrosine + 2-Oxoglutarate <=> L-Glutamate + 3-(4-Hydroxyphenyl)pyruvate | cytosol | 2.6.1.1, 2.6.1.5, 2.6.1.57 | EC042_4422 or EC042_1019 | -
chorismate mutase | chorismate => Prephenate | cytosol | 5.4.99.5 | EC042_2799 or EC042_2800 | -
prephenate dehydrogenase | NAD+ + Prephenate => NADH + CO2 + 3-(4-Hydroxyphenyl)pyruvate | cytosol | 1.3.1.12 | EC042_2800 | -
prephenate dehydratase | Prephenate + H+ => CO2 + Phenylpyruvate + H2O | cytosol | 4.2.1.51, 4.2.1.91 | EC042_2799 | -
Quinate dehydrogenase | Quinate + NAD+ <=> 3-Dehydroquinate + NADH + 2 H+ | cytosol | 1.1.1.24, 1.1.1.282 | EC042_1859 | -
phospho-L-tyrosine phosphatase (periplasmic) | Phosphotyrosine + H2O => L-Tyrosine + Phosphate | periplasm | - | EC042_4424 | -